Organism: Bacteroides sp. D22
Category: Metabolite Pathway / Metabolic
Propagated by homology from SMP0001068

## Reactions among these elements
1. PG(17:0cycw7/14:0) + PG(14:0/19:0cycw7) => Glycerol + CL(14:0/19:0cycw7/17:0cycw7/14:0); catalysed by cardiolipin synthase

## Proteins
Glycerol-3-phosphate dehydrogenase; 1-acyl-sn-glycerol-3-phosphate acyltransferase; Phosphatidate cytidylyltransferase; Cardiolipin synthase; CDP-diacylglycerol--serine O-phosphatidyltransferase; Phosphatidylglycerophosphatase A; Pyruvate dehydrogenase

## Genes in the diagram
HMPREF0106_02216, HMPREF0106_04196, HMPREF0106_00124, HMPREF0106_00717

## Metabolites
11,12-Methyleneoctadecanoyl-CoA; acyl-[acp] ; a holo-[acyl-carrier protein]; CDP-DG(14:0/19:0cycw7); CDP-DG(17:0cycw7/14:0); CL(14:0/19:0cycw7/17:0cycw7/14:0); Cytidine monophosphate; Cytidine triphosphate; Dihydroxyacetone phosphate; Ethanolamine; Glycerol; Glycerol 3-phosphate; L-Serine; LysoPA(14:0/0:0); NADP; NADPH; PA(14:0/19:0cycw7); PE(14:0/19:0cycw7); PG(14:0/19:0cycw7); PG(17:0cycw7/14:0); PGP(17:0cycw7/14:0); Protein; PS(14:0/19:0cycw7); Tetradecanoyl-CoA 

## Description
Phospholipids are membrane components in E. coli. The major phospholipids of E. coli are phosphatidylethanolamine, phosphatidylglycerol, and cardiolipin. All phospholipids contain sn-glycerol-3-phosphate esterified with fatty acids at the sn-1 and sn-2 positions. The reaction starts from a glycerone phosphate (dihydroxyacetone phosphate) produced in glycolysis. The glycerone phosphate is transformed into an sn-glycerol 3-phosphate (glycerol 3 phosphate) by NADPH-driven glycerol-3-phosphate dehydrogenase. sn-Glycerol 3-phosphate is transformed to a 1-acyl-sn-glycerol 3-phosphate (lysophosphatidic acid). This can be achieved by an sn-glycerol-3-phosphate acyltransferase that interacts either with a long-chain acyl-CoA or with an acyl-[acp]. The 1-acyl-sn-glycerol 3-phosphate is transformed into a 1,2-diacyl-sn-glycerol 3-phosphate (phosphatidic acid) through a 1-acylglycerol-3-phosphate O-acyltransferase. This compound is then converted into a CPD-diacylglycerol through a CTP phosphatidate cytididyltransferase. CPD-diacylglycerol can be transformed either into an L-1-phosphatidylserine or an L-1-phosphatidylglycerol-phosphate through a phosphatidylserine synthase or a phosphatidylglycerophosphate synthase, respectively. The L-1-phosphatidylserine transforms into L-1-phosphatidylethanolamine through a phosphatidylserine decarboxylase. On the other hand, L-1-phosphatidylglycerol-phosphate gets transformed into an L-1-phosphatidyl-glycerol through a phosphatidylglycerophosphatase. These 2 products combine to produce a cardiolipin and an ethanolamine. The L-1 phosphatidyl-glycerol can also interact with cardiolipin synthase resulting in a glycerol and a cardiolipin.

Pathway: Phospholipid Biosynthesis CL(14:0/19:0cycw7/17:0cycw7/14:0) (SMP0630374)